Pathway: Degradation of aromatic compounds - Pasteurella multocida ATCC 43137
KEGG pathway pmul01220
Organism: Pasteurella multocida ATCC 43137 (Prokaryotes > Bacteria > other Gammaproteobacteria > Pasteurella)
Genes are placed on KEGG's reference pathway by orthology. The organism may not use every step.
Class: Pathway map

## Homoprotocatechuate degradation, homoprotocatechuate => 2-oxohept-3-enedioate (module M00533, complete in this genome)
1) 3,4-Dihydroxyphenylacetate => 2-Hydroxy-5-carboxymethylmuconate semialdehyde. 3,4-Dihydroxyphenylacetate + Oxygen <=> 2-Hydroxy-5-carboxymethylmuconate semialdehyde (R03303, EC 1.13.11.15). Catalysed by 3,4-dihydroxyphenylacetate 2,3-dioxygenase: hpaD (DR93_380).
2) 2-Hydroxy-5-carboxymethylmuconate semialdehyde => 5-Carboxymethyl-2-hydroxymuconate. 2-Hydroxy-5-carboxymethylmuconate semialdehyde + NAD+ + H2O <=> 5-Carboxymethyl-2-hydroxymuconate + NADH + H+ (R04418, EC 1.2.1.60). Catalysed by 5-carboxymethyl-2-hydroxymuconic-semialdehyde dehydrogenase: hpaE (DR93_379).
3) 5-Carboxymethyl-2-hydroxymuconate <=> 5-Carboxy-2-oxohept-3-enedioate (R04379, EC 5.3.3.10). Catalysed by 5-carboxymethyl-2-hydroxymuconate isomerase: hpcD (DR93_381).
4) 5-Carboxy-2-oxohept-3-enedioate => 2-Hydroxyhepta-2,4-dienedioate. 5-Carboxy-2-oxohept-3-enedioate <=> 2-Hydroxyhepta-2,4-dienedioate + CO2 (R04380, EC 4.1.1.68). Catalysed by 5-oxopent-3-ene-1,2,5-tricarboxylate decarboxylase / 2-hydroxyhepta-2,4-diene-1,7-dioate isomerase: hpaG (DR93_377), hpaG (DR93_378).
5) 2-Hydroxyhepta-2,4-dienedioate => 2-Oxohept-3-enedioate. 2-Oxohept-3-enedioate <=> 2-Hydroxyhepta-2,4-dienedioate (R04134, EC 5.3.3.-). Catalysed by 5-oxopent-3-ene-1,2,5-tricarboxylate decarboxylase / 2-hydroxyhepta-2,4-diene-1,7-dioate isomerase: hpaG.

## Further reactions
Phenol => 4-Hydroxybenzoate. 4-Hydroxybenzoate <=> Phenol + CO2 (R01238, EC 4.1.1.61). Catalysed by flavin prenyltransferase: DR93_1530.
epsilon-Caprolactone => 6-Hydroxyhexanoic acid. epsilon-Caprolactone + H2O <=> 6-Hydroxyhexanoic acid (R03751, EC 3.1.1.17). Catalysed by gluconolactonase: DR93_491.
4-Hydroxyphenylacetate => 3,4-Dihydroxyphenylacetate. 4-Hydroxyphenylacetate + Oxygen + NADH + H+ <=> 3,4-Dihydroxyphenylacetate + NAD+ + H2O (R02698, EC 1.14.14.9). Catalysed by 4-hydroxyphenylacetate 3-monooxygenase: hpaB (DR93_372); flavin reductase (NADH): hpaC (DR93_371).

## Modules complete in this genome
Homoprotocatechuate degradation, homoprotocatechuate => 2-oxohept-3-enedioate (M00533)
